AGORA2 Streptococcus sanguinis SK330: Inositol phosphate metabolism
Organism: Streptococcus sanguinis SK330
7 reactions and 8 genes.

1. D-2,3-Dikety 4-deoxy-epi-inisitol dehydratase (DKDID2), EC 3.7.1.22
   D-2,3-Diketo 4-deoxy-epi-inositol + H2O -> 5-Deoxy glucuronic acid + H+  (cytosol)
   Genes: HMPREF9386_RS05175

2. ATP:1D-Myo-Inositol-1, 3, 4, 6-Tetrakisphosphate 5-Phosphotransferase (HMR_6568), EC 2.7.1.140
   ATP + myo-inositol 1,3,4,6-tetrakisphosphate(8-) -> ADP + H+ + myo-inositol 1,3,4,5,6-pentakisphosphate(10-)  (cytosol)
   Genes: WP_002905076.1 or HMPREF9386_RS10830

3. myo-Inositol-hexakisphosphate 6-phosphohydrolase (MINOHPPH)
   H2O + myo-inositol hexakisphosphate(12-) <-> myo-inositol 1,3,4,5,6-pentakisphosphate(10-) + phosphate  (cytosol)
   Genes: WP_032909762.1 or HMPREF9386_RS07120 or HMPREF9386_RS05365

4. Myo-Inositol 1-Phosphatase (MI1PP), EC 3.1.3.25
   H2O + 1D-myo-inositol 1-phosphate(2-) -> myo-inositol + phosphate  (cytosol)
   Genes: HMPREF9386_RS07385

5. Myo-Inositol 3-Phosphatase (MI3PP), EC 3.1.3.25
   H2O + 1D-myo-inositol 3-phosphate(2-) -> myo-inositol + phosphate  (cytosol)
   Genes: HMPREF9386_RS07385

6. Myo-Inositol 4-Phosphatase (MI4PP), EC 3.1.3.25
   H2O + 1D-myo-inositol 4-phosphate(2-) -> myo-inositol + phosphate  (cytosol)
   Genes: HMPREF9386_RS07385

7. ATP:1-phosphatidyl-1D-myo-inositol-4-phosphate 5-phosphotransferase (PMIPPT)
   ATP + 1-phosphatidyl-1D-myo-inositol 4-phosphate(3-) <-> ADP + H+ + phosphatidylinositol 4,5-bisphosphate  (cytosol)
   Genes: WP_002914851.1

Genes: HMPREF9386_RS05175, WP_002905076.1, HMPREF9386_RS10830, HMPREF9386_RS07385, WP_032909762.1, HMPREF9386_RS07120, HMPREF9386_RS05365, WP_002914851.1